Nitrogen metabolism in an organism or community that the file does not name
Subsystem of SRR9220364.asm1 (Gibbons-Lab/2021_microbiome_course_data), a genome-scale metabolic model of an organism or community that the file does not name. It holds 7 reactions and 4 genes.
The model file names no subsystems; reactions are grouped by the subsystem or pathway that their identifiers have in BiGG, VMH, KEGG or MetaCyc, so a group may be only a fragment of its pathway.

1. Allantoinase, EC 3.5.2.5
   Allantoin + H2O => Allantoate + H+  (cytosol)
   Genes: k141_9_333
   Rhea 30819, 30820; MetaNetX MNXR95769

2. Carboxylic acid dissociation
   CO2 + H2O <=> Carbonic acid  (cytosol)
   Genes: k141_13_21
   MetaNetX MNXR138493

3. Nitrate reductase (Ubiquinol-8)
   Nitrate [periplasm] + Ubiquinol-8 [cytosol] => H2O [periplasm] + Nitrite [periplasm] + Ubiquinone-8 [cytosol]
   Rhea 29123, 29124; MetaNetX MNXR101987

4. Nitrite Reductase (Ubiquinole-8, periplasm)
   2 H+ [periplasm] + Nitrite [periplasm] + 3 Ubiquinol-8 [cytosol] => 2 H2O [periplasm] + Ammonium [periplasm] + 3 Ubiquinone-8 [cytosol]
   Rhea 29155, 29156; MetaNetX MNXR102064

5. Ureidoglycolate hydrolase, EC 3.5.1.116, 3.5.3.19
   H2O + 2 H+ + (-)-Ureidoglycolate => CO2 + Glyoxylate + 2 Ammonium  (cytosol)
   Rhea 19809, 19810; KEGG R00469; MetaNetX MNXR105091

6. Glutamate dehydrogenase (NAD), EC 1.4.1.2, 1.4.1.3, 1.4.1.4
   L-Glutamate + H2O + NAD+ <=> 2-Oxoglutarate + 2 H+ + NADH + Ammonia  (cytosol)
   Genes: k141_13_15
   Rhea 15133, 15134; KEGG R00243; MetaNetX MNXR100085

7. L-glutamate ferredoxin oxidoreductase, EC 1.4.7.1
   2-Oxoglutarate + 2 Reduced ferredoxin + L-Glutamine + 2 H+ => 2 Oxidized ferredoxin + 2 L-Glutamate  (cytosol)
   Genes: k141_9_321
   KEGG R00021; MetaNetX MNXR100245